Inorganic Ion Transport and Metabolism in an organism or community that the file does not name
Subsystem of B_fragilis (behzadk/ParaGEM), a genome-scale metabolic model of an organism or community that the file does not name. It holds 25 reactions and 17 genes.
The model file names no subsystems; reactions are grouped by the subsystem or pathway that their identifiers have in BiGG, VMH, KEGG or MetaCyc, so a group may be only a fragment of its pathway.

1. Calcium / sodium antiporter (1:1)
   Calcium [cytosol] + Sodium [periplasm] <-> Sodium [cytosol] + Calcium [periplasm]
   Genes: CAH09998_1

2. Chloride transport out via proton antiport (2:1) (periplasm)
   H+ [cytosol] + 2 Chloride [periplasm] -> 2 Chloride [cytosol] + H+ [periplasm]
   Genes: CAH06912_1 or CAH09356_1

3. Cobalt (Co+2) transport out via proton antiport (periplasm)
   Co2+ [cytosol] + H+ [periplasm] -> H+ [cytosol] + Co2+ [periplasm]
   Genes: CAH08399_1

4. Copper transport in via permease (no H+)
   Cu2+ [periplasm] -> Cu2+ [cytosol]

5. Iron (II) transport via ABC system (periplasm)
   ATP [cytosol] + H2O [cytosol] + Fe2+ [periplasm] -> ADP [cytosol] + Fe2+ [cytosol] + H+ [cytosol] + Phosphate [cytosol]
   Genes: CAH09580_1

6. Fe-enterobactin transport via ABC system (periplasm), EC 3.6.3.34
   ATP [cytosol] + H2O [cytosol] + Fe-enterobactin [periplasm] -> ADP [cytosol] + Fe-enterobactin [cytosol] + H+ [cytosol] + Phosphate [cytosol]

7. Fe-enterobactin reduction (Fe(III)-unloading)
   2 Fe-enterobactin + Reduced riboflavin -> 2 Enterochelin + 2 Fe2+ + 2 H+ + Riboflavin  (cytosol)

8. Enterochelin transport (secretion periplasm)
   Enterochelin [periplasm] + H+ [periplasm] -> H+ [cytosol] + Enterochelin [extracellular space]
   Genes: CAH06262_1

9. Magnesium (Mg+2) ABC transporter (ubtake, periplasm), EC 3.6.3.2
   ATP [cytosol] + H2O [cytosol] + Magnesium [periplasm] -> ADP [cytosol] + H+ [cytosol] + Magnesium [cytosol] + Phosphate [cytosol]
   Genes: CAH05947_1 or CAH09065_1

10. Manganese (Mn+2) transport out via proton antiport (periplasm)
   Mn2+ [cytosol] + H+ [periplasm] -> H+ [cytosol] + Mn2+ [periplasm]
   Genes: CAH08399_1

11. Nitrious oxide transport (diffusion)
   Nitrous oxide [periplasm] <-> Nitrous oxide [cytosol]
   Genes: none (spontaneous)

12. Sodium transport out via proton antiport (cytoplasm to periplasm)
   Sodium [cytosol] + H+ [periplasm] -> H+ [cytosol] + Sodium [periplasm]
   Genes: CAH06153_1 or CAH06432_1 or CAH08881_1

13. Ammonia reversible transport (periplasm)
   Ammonium [periplasm] <-> Ammonium [cytosol]
   Genes: none (spontaneous)

14. Salmochelin S4 Fe III transport via ABC system periplasm
   ATP [cytosol] + H2O [cytosol] + Salmochelin-S4-Fe-III [periplasm] -> ADP [cytosol] + H+ [cytosol] + Phosphate [cytosol] + Salmochelin-S4-Fe-III [cytosol]

15. Salmochelin S4 Fe III reduction Fe III unloading
   Reduced riboflavin + 2 Salmochelin-S4-Fe-III -> 2 Fe2+ + 2 H+ + Riboflavin + 2 Salmochelin-S4  (cytosol)

16. Salmochelin S4 transport secretion periplasm
   H+ [periplasm] + Salmochelin-S4 [periplasm] -> H+ [cytosol] + Salmochelin-S4 [extracellular space]

17. Sulfate transport in via proton symport (periplasm to cytoplasm)
   H+ [periplasm] + Sulfate [periplasm] -> H+ [cytosol] + Sulfate [cytosol]

18. Zinc (Zn+2) ABC transporter, efflux (periplasm), EC 3.6.3.5
   ATP [cytosol] + H2O [cytosol] + Zinc [cytosol] -> ADP [cytosol] + H+ [cytosol] + Phosphate [cytosol] + Zinc [periplasm]
   Genes: CAH07000_1

19. Zinc (Zn+2) transport out via proton antiport (periplasm)
   Zinc [cytosol] + H+ [periplasm] -> H+ [cytosol] + Zinc [periplasm]
   Genes: CAH08399_1

20. Cadmium (Cd+2) transport out via proton antiport (periplasm)
   Cadmium [cytosol] + H+ [periplasm] -> H+ [cytosol] + Cadmium [periplasm]
   Genes: CAH08399_1

21. Cadmium (+2) transport in via permease (no H+)
   Cadmium [periplasm] -> Cadmium [cytosol]

22. Potassium transport in via proton symport (periplasm)
   H+ [periplasm] + Potassium [periplasm] -> H+ [cytosol] + Potassium [cytosol]
   Genes: CAH06541_1 or CAH09062_1 or (CAH06541_1 and CAH08623_1)

23. Potassium transport out via proton antiport (periplasm)
   Potassium [cytosol] + H+ [periplasm] -> H+ [cytosol] + Potassium [periplasm]
   Genes: CAH06432_1 or CAH07010_1 or CAH09030_1

24. Nickle (Ni+2) transport out via proton antiport (periplasm)
   Nickel [cytosol] + H+ [periplasm] -> H+ [cytosol] + Nickel [periplasm]
   Genes: CAH08399_1

25. Nickel transport via ABC system (uptake, periplasm), EC 3.6.3.24
   ATP [cytosol] + H2O [cytosol] + Nickel [periplasm] -> ADP [cytosol] + H+ [cytosol] + Nickel [cytosol] + Phosphate [cytosol]
   Genes: CAH05947_1